AGORA2 Staphylococcus aureus subsp aureus CIG1835: Methionine and cysteine metabolism
Organism: Staphylococcus aureus subsp aureus CIG1835
19 reactions and 20 genes.

reaction | equation | compartment | EC | gene rule | PMID
5MTHCYST: Methyltransferase | 5 Methyltetrahydropteroyltri L glutamate + S-Adenosyl-L-homocysteine + H+ <=> S-Adenosyl-L-methionine + Tetrahydropteroyltri L glutamate | cytosol | 2.1.1.- | DH60_RS06990 | -
AHCYSNS_r: S-adenosylhomocysteine nucleosidase reversible | S-Adenosyl-L-homocysteine + H2O <=> Adenine + S-Ribosyl-L-homocysteine | cytosol | 3.2.2.9 | DH60_RS13590 and DH60_RS13590 | -
RHCCE: S-ribosylhomocysteine cleavage enzyme | S-Ribosyl-L-homocysteine => 4,5-dihydroxy-2,3-pentanedione + L-homocysteine | cytosol | 4.4.1.21 | DH60_RS16475 | -
CYSTS: Cystathionine Beta-Synthase | L-homocysteine + L-serine => L-cystathionine + H2O | cytosol | 4.2.1.22 | 931441.3.2164_5.peg or 931441.3.653_8.peg | -
CYSTGL: Cystathionine G-Lyase | L-cystathionine + H2O => 2-Oxobutanoate + L-cysteine + Ammonium | cytosol | 4.4.1.1 | DH60_RS07380 | -
SHSL4r: O-succinylhomoserine lyase (elimination), reversible | H2O + O-Succinyl-L-homoserine <=> 2-Oxobutanoate + H+ + Ammonium + Succinate | cytosol | 4.2.99.9 | DH60_RS07005 | -
SHSL1r: O-succinylhomoserine lyase reversible | L-cysteine + O-Succinyl-L-homoserine <=> L-cystathionine + H+ + Succinate | cytosol | 4.2.99.9 | DH60_RS07005 | -
CYSTL: cystathionine b-lyase | L-cystathionine + H2O => L-homocysteine + Ammonium + Pyruvate | cytosol | 4.4.1.8 | DH60_RS07000 | -
METS: Methionine Synthase | 5-Methyltetrahydrofolate + L-homocysteine => H+ + L-methionine + 5,6,7,8-Tetrahydrofolate | cytosol | 2.1.1.13 | - | -
METAT: Methionine Adenosyltransferase | ATP + H2O + L-methionine => S-Adenosyl-L-methionine + phosphate + Diphosphate | cytosol | 2.5.1.6 | DH60_RS14445 | -
METSOXR1r: L-methionine-S-oxide reductase, reversible | L-Methionine Sulfoxide + Reduced thioredoxin <=> H2O + L-methionine + Oxidized thioredoxin | cytosol | 1.8.4.13, 1.8.4.14 | DH60_RS05125 or DH60_RS12445 | -
CYSS3r: cysteine synthase (Thiosulfate) | O-Acetyl-L-serine + Reduced thioredoxin + thiosulfate(2-) <=> Acetate + L-cysteine + H+ + Sulfite + Oxidized thioredoxin | cytosol | 2.5.1.47 | DH60_RS05700 or DH60_RS15020 | -
CYSDS: Cysteine Desulfhydrase | L-cysteine + H2O => Hydrogen sulfide + Ammonium + Pyruvate | cytosol | 4.4.1.1 | DH60_RS07380 or DH60_RS07000 | -
CYSS: cysteine synthase | O-Acetyl-L-serine + Hydrogen sulfide => Acetate + L-cysteine + H+ | cytosol | 2.5.1.47 | 931441.3.2164_5.peg or 931441.3.653_8.peg | -
METB1: O-Acetyl-L-homoserine succinate-lyase (adding cysteine) | O-Acetyl-L-homoserine + L-cysteine => Acetate + L-cystathionine + H+ | cytosol | 2.5.1.48 | 931441.3.573.peg | -
MTHPTGHM: 5 methyltetrahydropteroyltriglutamate homocysteine S methyltransferase | 5 Methyltetrahydropteroyltri L glutamate + L-homocysteine => L-methionine + Tetrahydropteroyltri L glutamate | cytosol | 2.1.1.14 | 931441.3.570_18.peg | -
HSERTA: homoserine O-trans-acetylase | Acetyl-CoA + L-homoserine <=> O-Acetyl-L-homoserine + CoA | cytosol | 2.3.1.31 | 931441.3.252.peg | -
SERATi: Serine acetyltransferase (EC 2.3.1.30) | Acetyl-CoA + L-serine => O-Acetyl-L-serine + CoA | cytosol | 2.3.1.30 | 931441.3.1480_3.peg or 931441.3.685_1.peg | -
r0060: L-Serine Ammonia-Lyase Ec:4.3.1.17 | L-serine => Ammonium + Pyruvate | cytosol | 4.3.1.17 | DH60_RS04485 and DH60_RS04490 | -

Genes: DH60_RS06990, DH60_RS13590, DH60_RS07380, DH60_RS07000, 931441.3.2164_5.peg, 931441.3.653_8.peg, DH60_RS05700, DH60_RS15020, 931441.3.252.peg, DH60_RS14445, 931441.3.573.peg, DH60_RS05125, DH60_RS12445, 931441.3.570_18.peg, DH60_RS16475, 931441.3.1480_3.peg, 931441.3.685_1.peg, DH60_RS07005, DH60_RS04485, DH60_RS04490